1841133.4 (emmamglass/bacterialvaginosis_interactions): Exchange and demand reactions
Organism: Gardnerella sp. 26-12
68 reactions.

Boundary reactions, extracellular, both ways: 5-Methyltetrahydrofolate; L-ala-L-leu; fe3; L-alanine-D-glutamate-meso-2,6-diaminoheptanedioate-D-alanine; Farnesylfarnesylgeraniol; FADH2; Citrate; L-Prolinylglycine; Oxaloacetate; Ala-Ala; Mn2+; Sphinganine 1-phosphate; hexadecanoyl-acp; Co3+; Acetyl-ACP; fructoselysine; tetracosanoate; Mg; Tetrathionate; Tetradecenoyl-CoA; Na+; Farnesyldiphosphate; dAMP; Malonyl-CoA; UDP-N-acetylglucosamine; Selenocysteine; L-ala-L-his; TPP; Catechol; Selenite; Cl-; Ca2+; 3MOP; Supraene; Dethiobiotin; L-ala-L-gln; 3-Methyl-2-oxobutanoate; K+; L-met-L-ala; Celloheptaose; methymenaquinol 7; H+; H2O; Sulfite; L-Alanine; L-Arginine; L-Asparagine; L-Aspartate; L-Cysteine; L-Glutamine; L-Glutamate; Glycine; L-Histidine; L-Isoleucine; L-Leucine; L-Lysine; L-Methionine; L-Phenylalanine; L-Proline; L-Serine; L-Threonine; L-Tryptophan; L-Tyrosine; L-Valine; D-Glucose; Co2+; Fe2+.
Boundary reactions, cytosol, leaves the system: Biomass.